# Cardiolipin Biosynthesis CL(18:2(9Z,12Z)/18:2(9Z,12Z)/18:4(6Z,9Z,12Z,15Z)/18:2(9Z,12Z)) (SMP0657597)

Organism: Rattus norvegicus
Category: Metabolite Pathway / Metabolic

## Summary
Cardiolipin (CL) is an important component of the inner mitochondrial membrane where it constitutes about 20% of the total lipid composition. It is essential for the optimal function of numerous enzymes that are involved in mitochondrial energy metabolism (Wikipedia). Cardiolipin biosynthesis occurs mainly in the mitochondria, but there also exists an alternative synthesis route for CDP-diacylglycerol that takes place in the endoplasmic reticulum. This second route may supplement this pathway. All membrane-localized enzymes are coloured dark green in the image. First, dihydroxyacetone phosphate (or glycerone phosphate) from glycolysis is used by the cytosolic enzyme glycerol-3-phosphate dehydrogenase [NAD(+)] to synthesize sn-glycerol 3-phosphate. Second, the mitochondrial outer membrane enzyme glycerol-3-phosphate acyltransferase esterifies an acyl-group to the sn-1 position of sn-glycerol 3-phosphate to form 1-acyl-sn-glycerol 3-phosphate (lysophosphatidic acid or LPA). Third, the enzyme 1-acyl-sn-glycerol-3-phosphate acyltransferase converts LPA into phosphatidic acid (PA or 1,2-diacyl-sn-glycerol 3-phosphate) by esterifying an acyl-group to the sn-2 position of the glycerol backbone. PA is then transferred to the inner mitochondrial membrane to continue cardiolipin synthesis. Fourth, magnesium-dependent phosphatidate cytidylyltransferase catalyzes the conversion of PA into CDP-diacylglycerol. Fifth, CDP-diacylglycerol--glycerol-3-phosphate 3-phosphatidyltransferase synthesizes phosphatidylglycerophosphate (PGP). Sixth, phosphatidylglycerophosphatase and protein-tyrosine phosphatase dephosphorylates PGP to form phosphatidylglycerol (PG). Last, cardiolipin synthase catalyzes the synthesis of cardiolipin by transferring a phosphatidyl group from a second CDP-diacylglycerol to PG. It requires a divalent metal cation cofactor.

## References
PMID 15057822, PMID 22673903, PMID 15489334, PMID 15632090